Cardiolipin Biosynthesis CL(i-12:0/a-13:0/i-19:0/i-16:0) (SMP0049688, PW050596)

Organism: Homo sapiens
Category: Disease

Description:
Cardiolipin (CL) is an important component of the inner mitochondrial membrane where it constitutes about 20% of the total lipid composition. It is essential for the optimal function of numerous enzymes that are involved in mitochondrial energy metabolism. (Wikipedia) Cardiolipin biosynthesis occurs mainly in the mitochondria, but there also exists an alternative synthesis route for CDP-diacylglycerol that takes place in the endoplasmic reticulum. This second route may supplement this pathway. All membrane-localized enzymes are coloured dark green in the image. First, dihydroxyacetone phosphate (or glycerone phosphate) from glycolysis is used by the cytosolic enzyme glycerol-3-phosphate dehydrogenase [NAD(+)] to synthesize sn-glycerol 3-phosphate. Second, the mitochondrial outer membrane enzyme glycerol-3-phosphate acyltransferase esterifies an acyl-group to the sn-1 position of sn-glycerol 3-phosphate to form 1-acyl-sn-glycerol 3-phosphate (lysophosphatidic acid or LPA). Third, the enzyme 1-acyl-sn-glycerol-3-phosphate acyltransferase converts LPA into phosphatidic acid (PA or 1,2-diacyl-sn-glycerol 3-phosphate) by esterifying an acyl-group to the sn-2 position of the glycerol backbone. PA is then transferred to the inner mitochondrial membrane to continue cardiolipin synthesis. Fourth, magnesium-dependent phosphatidate cytidylyltransferase catalyzes the conversion of PA into CDP-diacylglycerol. Fifth, CDP-diacylglycerol--glycerol-3-phosphate 3-phosphatidyltransferase synthesizes phosphatidylglycerophosphate (PGP). Sixth, phosphatidylglycerophosphatase and protein-tyrosine phosphatase dephosphorylates PGP to form phosphatidylglycerol (PG). Last, cardiolipin synthase catalyzes the synthesis of cardiolipin by transferring a phosphatidyl group from a second CDP-diacylglycerol to PG. It requires a divalent metal cation cofactor. Newly synthesized cardiolipins undergo remodeling, a process carried out by the enzyme tafazzin. A mutated tafazzin gene disrupts this post-synthetic remodeling and causes Barth syndrome (BTHS), an X-linked human disease (PMID: 16973164). BTHS patients seem to lack acyl specificity and consequently, many potential cardiolipin species can exist (PMID: 16226238).

Steps:
1. NADH + Dihydroxyacetone phosphate + Hydrogen Ion => NAD + Glycerol 3-phosphate; catalysed by Glycerol-3-phosphate dehydrogenase [NAD(+)], cytoplasmic (GPD1)
2. Isododecanoyl-CoA + Glycerol 3-phosphate => Coenzyme A + LPA(i-12:0/0:0); catalysed by Glycerol-3-phosphate acyltransferase 1, mitochondrial (GPAM)
3. LPA(i-12:0/0:0) + Anteisotridecanoyl-CoA => Coenzyme A + PA(i-12:0/a-13:0); catalysed by 1-acyl-sn-glycerol-3-phosphate acyltransferase epsilon (AGPAT5)
4. Cytidine triphosphate + PA(i-12:0/a-13:0) => CDP-DG(i-12:0/a-13:0) + Pyrophosphate; catalysed by Phosphatidate cytidylyltransferase 2 (CDS2); EC 2.7.7.41
5. CDP-DG(i-12:0/a-13:0) + Glycerol 3-phosphate => Cytidine monophosphate + PGP(i-12:0/a-13:0); catalysed by CDP-diacylglycerol--glycerol-3-phosphate 3-phosphatidyltransferase, mitochondrial (PGS1); EC 2.7.8.5
6. Water + PGP(i-12:0/a-13:0) => PG(i-12:0/a-13:0) + Phosphate; catalysed by Phosphatidylglycerophosphatase and protein-tyrosine phosphatase 1 (PTPMT1)
7. CDP-DG(i-19:0/i-16:0) + PG(i-12:0/a-13:0) => Cytidine monophosphate + CL(i-12:0/a-13:0/i-19:0/i-16:0); catalysed by Cardiolipin synthase (CRLS1)

Linked pathways:
Glycolysis via Dihydroxyacetone phosphate

Proteins:
Phosphatidate cytidylyltransferase 2 (CDS2, O95674); Cardiolipin synthase (CRLS1, Q9UJA2); CDP-diacylglycerol--glycerol-3-phosphate 3-phosphatidyltransferase, mitochondrial (PGS1, Q32NB8); Glycerol-3-phosphate acyltransferase 1, mitochondrial (GPAM, Q9HCL2); Glycerol-3-phosphate dehydrogenase [NAD(+)], cytoplasmic (GPD1, P21695); Phosphatidylglycerophosphatase and protein-tyrosine phosphatase 1 (PTPMT1, Q8WUK0); 1-acyl-sn-glycerol-3-phosphate acyltransferase epsilon (AGPAT5, Q9NUQ2)

Metabolites:
Anteisotridecanoyl-CoA; CDP-DG(i-12:0/a-13:0); CDP-DG(i-19:0/i-16:0); CL(i-12:0/a-13:0/i-19:0/i-16:0); Coenzyme A; Cytidine monophosphate; Cytidine triphosphate; Dihydroxyacetone phosphate; Glycerol 3-phosphate; Hydrogen Ion; Isododecanoyl-CoA; LPA(i-12:0/0:0); NAD; NADH; PA(i-12:0/a-13:0); PG(i-12:0/a-13:0); PGP(i-12:0/a-13:0); Phosphate; Pyrophosphate; Water

References:
PMID 16678169, PMID 21173190, PMID 22409430, PMID 18238778, PMID 16460752, PMID 24549054, PMID 7772607, PMID 14702039, PMID 17974005